Nitrogen metabolism in Gardnerella vaginalis
Subsystem of 2702.451 (emmamglass/bacterialvaginosis_interactions), a genome-scale metabolic model of Gardnerella vaginalis. It holds 3 reactions and 5 genes.
The model file names no subsystems; reactions are grouped by the subsystem or pathway that their identifiers have in BiGG, VMH, KEGG or MetaCyc, so a group may be only a fragment of its pathway.
Identifiers like mah:MEALZ_2286 are KEGG genes, often of other species, which seem to stand in for this genome's matching genes.

reaction | equation | compartment | EC | gene rule | PMID
rxn14028_c: ammonium-hydroxide:NADP+ oxidoreductase | Nitrite + 3 NADH + 4 H+ → NH4OH + H2O + 3 NAD | cytosol | 1.7.1.4 | mah:MEALZ_2286 | -
rxn06874_c: reduced ferredoxin:dinitrogen oxidoreductase (ATP-hydrolysing) | N2 + 16 H2O + 16 ATP + 8 Reducedferredoxin ⇌ H2 + 16 ADP + 16 Phosphate + 2 NH3 + 6 H+ + 8 Oxidizedferredoxin | cytosol | 1.18.6.1 | mdv:C5Q96_04625 | -
rxn01016_c: ATP:carbamate phosphotransferase | Carbamate + ATP ⇌ ADP + Carbamoylphosphate | cytosol | 2.7.2.2 | gva:HMPREF0424_0917 or gva:HMPREF0424_0918 or haxi:HAALTHF_04080n | -

Genes: mah:MEALZ_2286, mdv:C5Q96_04625, gva:HMPREF0424_0917, gva:HMPREF0424_0918, haxi:HAALTHF_04080n